Blood group biosynthesis in Homo sapiens
Subsystem of blankName (QuantitativeBiology/ai-hackathon-humangem), a genome-scale metabolic model of Homo sapiens. It holds 49 reactions and 16 genes.

- LacCer pool + UDP-N-acetylglucosamine -> H+ + lc3Cer + UDP in the Golgi apparatus. MAR08275 (EC 2.4.1.206), encoded by B3GNT5. KEGG R05971; MetaNetX MNXR96198.
- lc3Cer + UDP-galactose -> H+ + lc4Cer + UDP in the Golgi apparatus. MAR08276 (EC 2.4.1.-), encoded by B3GALT5. KEGG R06006; MetaNetX MNXR96167.
- GDP-L-fucose + lc4Cer -> GDP + H+ + type I H glycolipid in the Golgi apparatus. MAR08262 (EC 2.4.1.69), encoded by FUT1 or FUT2. MetaNetX MNXR99725.
- type I H glycolipid + UDP-N-acetyl-D-galactosamine -> H+ + type I A glycolipid + UDP in the Golgi apparatus. MAR08263, encoded by ABO. MetaNetX MNXR95168.
- GDP-L-fucose + type I A glycolipid -> fucacgalfucgalacglcgalgluside heparan sulfate + GDP + H+ in the Golgi apparatus. MAR08264 (EC 2.4.1.65), encoded by FUT5 or FUT6 or FUT3. KEGG R06162; MetaNetX MNXR99741.
- type I H glycolipid + UDP-galactose -> H+ + type I B glycolipid + UDP in the Golgi apparatus. MAR08267 (EC 2.4.1.40), encoded by ABO. MetaNetX MNXR95170.
- GDP-L-fucose + type I B glycolipid -> fucgalfucgalacglcgalgluside heparan sulfate + GDP + H+ in the Golgi apparatus. MAR08268 (EC 2.4.1.65), encoded by FUT5 or FUT6 or FUT3. KEGG R06162; MetaNetX MNXR99745.
- GDP-L-fucose + type I H glycolipid -> GDP + glycolipid + H+ in the Golgi apparatus. MAR08271 (EC 2.4.1.65), encoded by FUT5 or FUT6 or FUT3. MetaNetX MNXR99743.
- GDP-L-fucose + type I H glycolipid -> GDP + H+ + Leb Glycolipid in the Golgi apparatus. Fucosyltransferase 3 (Galactoside 3 (4)-L-Fucosyltransferase, Lewis Blood Group Included) 1 (EC 2.4.1.65), encoded by FUT3. PMID 12424536, 12493760, 1977660. MetaNetX MNXR99739.
- CMP-N-acetylneuraminate + lc4Cer -> acngalacglcgalgluside heparan sulfate + CMP + H+ in the Golgi apparatus. MAR08318 (EC 2.4.99.6), encoded by ST3GAL4 or ST3GAL3. MetaNetX MNXR104549.
- acngalacglcgalgluside heparan sulfate + GDP-L-fucose -> GDP + H+ + IV3Neu5Ac,III4Fuc-Lc4Cer in the Golgi apparatus. MAR08319, encoded by FUT3. MetaNetX MNXR99739.
- lc3Cer + UDP-galactose -> H+ + lactoneotetraosylceramide + UDP in the Golgi apparatus. MAR08277 (EC 2.4.1.-), encoded by B3GNT3. MetaNetX MNXR96173.
- lactoneotetraosylceramide + UDP-N-acetylglucosamine -> H+ + nLc5Cer + UDP in the Golgi apparatus. MAR08278 (EC 2.4.1.-), encoded by B3GNT2. MetaNetX MNXR96169.
- nLc5Cer [Golgi apparatus] + UDP-galactose [Golgi apparatus] -> H+ [Golgi apparatus] + nLc6Cer [cytosol] + UDP [Golgi apparatus]. MAR08279 (EC 2.4.1.-), encoded by B3GNT3. MetaNetX MNXR96177.
- nLc5Cer + UDP-galactose -> H+ + nLc6Cer + UDP in the Golgi apparatus. UDP-GlcNac:Betagal Beta-1, 3-N-Acetylglucosaminyltransferase 3, Golgi Apparatus, encoded by B3GNT3. PMID 10072769. MetaNetX MNXR96177.
- GDP-L-fucose + nLc6Cer -> GDP + H+ + VI2Fuc-nLc6 in the Golgi apparatus. MAR08291 (EC 2.4.1.69), encoded by FUT1 or FUT2. KEGG R06035; MetaNetX MNXR99731.
- UDP-N-acetyl-D-galactosamine + VI2Fuc-nLc6 -> acgalfucgalacglcgal14acglcgalgluside heparan sulfate + H+ + UDP in the Golgi apparatus. MAR08292 (EC 2.4.1.40), encoded by ABO. MetaNetX MNXR95178.
- acgalfucgalacglcgal14acglcgalgluside heparan sulfate + UDP-galactose -> galacgalfucgalacglcgal14acglcgalgluside heparan sulfate + H+ + UDP in the Golgi apparatus. MAR08293 (EC 2.4.1.-), encoded by B3GNT3. MetaNetX MNXR96179.
- galacgalfucgalacglcgal14acglcgalgluside heparan sulfate + GDP-L-fucose -> fucgalacgalfucgalacglcgal14acglcgalgluside heparan sulfate + GDP + H+ in the Golgi apparatus. MAR08294 (EC 2.4.1.69), encoded by FUT1 or FUT2. MetaNetX MNXR99733.
- fucgalacgalfucgalacglcgal14acglcgalgluside heparan sulfate + UDP-N-acetyl-D-galactosamine -> H+ + type IIIAb + UDP in the Golgi apparatus. MAR08295 (EC 2.4.1.40), encoded by ABO. MetaNetX MNXR95180.
- UDP-galactose + VI2Fuc-nLc6 -> galfucgalacglcgal14acglcgalgluside heparan sulfate + H+ + UDP in the Golgi apparatus. MAR08298 (EC 2.4.1.40), encoded by ABO. MetaNetX MNXR95182.
- GDP-L-fucose + VI2Fuc-nLc6 -> fucfucgalacglcgal14acglcgalgluside heparan sulfate + GDP + H+ in the Golgi apparatus. MAR08330 (EC 2.4.1.-), encoded by FUT9. MetaNetX MNXR99757.
- fucfucgalacglcgal14acglcgalgluside heparan sulfate + GDP-L-fucose -> fucfucfucgalacglcgal14acglcgalgluside heparan sulfate + GDP + H+ in the Golgi apparatus. MAR08331 (EC 2.4.1.-), encoded by FUT9. MetaNetX MNXR99759.
- nLc6Cer + UDP-N-acetylglucosamine -> H+ + nLc7Cer + UDP in the Golgi apparatus. MAR08305, encoded by B3GNT2. KEGG R05974; MetaNetX MNXR96171.
- nLc7Cer + UDP-galactose -> H+ + nLc8Cer + UDP in the Golgi apparatus. MAR08306 (EC 2.4.1.-), encoded by B3GNT3. KEGG R06097; MetaNetX MNXR96183.
- GDP-L-fucose + nLc8Cer -> fucgalacglc13galacglcgal14acglcgalgluside heparan sulfate + GDP + H+ in the Golgi apparatus. MAR08307 (EC 2.4.1.-), encoded by FUT9. MetaNetX MNXR99769.
- fucgalacglc13galacglcgal14acglcgalgluside heparan sulfate + GDP-L-fucose -> fucfucgalacglc13galacglcgal14acglcgalgluside heparan sulfate + GDP + H+ in the Golgi apparatus. MAR08308 (EC 2.4.1.-), encoded by FUT9. MetaNetX MNXR99747.
- fucfucgalacglc13galacglcgal14acglcgalgluside heparan sulfate + GDP-L-fucose -> fucfucfucgalacglc13galacglcgal14acglcgalgluside heparan sulfate + GDP + H+ in the Golgi apparatus. MAR08309 (EC 2.4.1.-), encoded by FUT9. MetaNetX MNXR99749.
- nLc6Cer + UDP-N-acetylglucosamine -> G00077 + H+ + UDP in the Golgi apparatus. MAR08316 (EC 2.4.1.150), encoded by GCNT2. KEGG R06189; MetaNetX MNXR100079.
- G00077 [Golgi apparatus] + UDP-galactose [Golgi apparatus] -> H+ [cytosol] + iso-nLc8Cer [cytosol] + UDP [Golgi apparatus]. MAR08317 (EC 2.4.1.-), encoded by B3GNT3. MetaNetX MNXR96181.
- G00077 + UDP-galactose -> H+ + UDP + I-Antigen in the Golgi apparatus. UDP-GlcNac:Betagal Beta-1, 3-N-Acetylglucosaminyltransferase 3, Golgi Apparatus, encoded by B3GNT3. PMID 10072769. MetaNetX MNXR96181.
- 2 GDP-L-fucose + I-Antigen -> fucfucgalacglcgalacglcgal14acglcgalgluside heparan sulfate + 2 GDP + 2 H+ in the Golgi apparatus. Galactoside 2-Alpha-L-Fucosyltransferase 1 (EC 2.4.1.69), encoded by FUT1. PMID 2118655. MetaNetX MNXR99731.
- fucfucgalacglcgalacglcgal14acglcgalgluside heparan sulfate + 2 UDP-galactose -> galgalfucfucgalacglcgalacglcgal14acglcgalgluside heparan sulfate + 2 H+ + 2 UDP in the Golgi apparatus. MAR08302 (EC 2.4.1.40), encoded by ABO. MetaNetX MNXR95184.
- GDP-L-fucose + nLc6Cer -> GDP + H+ + V3Fuc-nLc6Cer in the Golgi apparatus. MAR08332 (EC 2.4.1.-), encoded by FUT9. KEGG R06038; MetaNetX MNXR99761.
- GDP-L-fucose + V3Fuc-nLc6Cer -> fucfuc132galacglcgal14acglcgalgluside heparan sulfate + GDP + H+ in the Golgi apparatus. MAR08333 (EC 2.4.1.-), encoded by FUT9. MetaNetX MNXR99763.
- GDP-L-fucose + nLc6Cer -> GDP + H+ + III3Fuc-nLc6Cer in the Golgi apparatus. MAR08334 (EC 2.4.1.-), encoded by FUT9. KEGG R06230; MetaNetX MNXR99768.
- CMP-N-acetylneuraminate + nLc6Cer -> CMP + H+ + VI3NeuAc-nLc6Cer in the Golgi apparatus. MAR08337 (EC 2.4.99.10), encoded by ST3GAL6. KEGG R06037; MetaNetX MNXR104553.
- GDP-L-fucose + lactoneotetraosylceramide -> GDP + H+ + type II H glycolipid in the Golgi apparatus. MAR08280 (EC 2.4.1.69), encoded by FUT1 or FUT2. MetaNetX MNXR99727.
- type II H glycolipid + UDP-galactose -> galfuc12gal14acglcgalgluside heparan sulfate + H+ + UDP in the Golgi apparatus. MAR08281 (EC 2.4.1.40), encoded by ABO. MetaNetX MNXR95172.
- type II H glycolipid + UDP-N-acetyl-D-galactosamine -> acgalfuc12gal14acglcgalgluside heparan sulfate + H+ + UDP in the Golgi apparatus. MAR08284 (EC 2.4.1.40), encoded by ABO. MetaNetX MNXR95174.
- acgalfuc12gal14acglcgalgluside heparan sulfate + UDP-galactose -> galacgalfuc12gal14acglcgalgluside heparan sulfate + H+ + UDP in the Golgi apparatus. MAR08285 (EC 2.4.1.-), encoded by B3GNT3. MetaNetX MNXR96175.
- galacgalfuc12gal14acglcgalgluside heparan sulfate + GDP-L-fucose -> GDP + H+ + type III H glycolipid in the Golgi apparatus. MAR08286 (EC 2.4.1.69), encoded by FUT1 or FUT2. MetaNetX MNXR99729.
- type III H glycolipid + UDP-N-acetyl-D-galactosamine -> H+ + type III A glycolipid + UDP in the Golgi apparatus. MAR08288 (EC 2.4.1.40), encoded by ABO. KEGG R06197; MetaNetX MNXR95176.
- GDP-L-fucose + type II H glycolipid -> GDP + glycolipid + H+ in the Golgi apparatus. MAR08287 (EC 2.4.1.-), encoded by FUT9. MetaNetX MNXR99755.
- GDP-L-fucose + type II H glycolipid -> GDP + H+ + Ley Glycolipid in the Golgi apparatus. Alpha- (1, 3)-Fucosyltransferase (EC 2.4.1.152), encoded by FUT9. PMID 10386598. MetaNetX MNXR99751.
- GDP-L-fucose + lactoneotetraosylceramide -> GDP + H+ + lacto-N-fucopentaosyl-III-ceramide in the Golgi apparatus. MAR08322 (EC 2.4.1.-), encoded by FUT9. MetaNetX MNXR99751.
- CMP-N-acetylneuraminate + lactoneotetraosylceramide -> CMP + H+ + sialyl-3-paragloboside in the Golgi apparatus. MAR08325 (EC 2.4.99.10), encoded by ST3GAL6. MetaNetX MNXR104551.
- GDP-L-fucose + sialyl-3-paragloboside -> GDP + H+ + IV3NeuAc,III3Fuc-nLc4Cer in the Golgi apparatus. MAR08326 (EC 2.4.1.-), encoded by FUT9. KEGG R06075; MetaNetX MNXR99753.
- CMP-N-acetylneuraminate + sialyl-3-paragloboside -> 3,8-LD1 + CMP + H+ in the Golgi apparatus. MAR08327 (EC 2.4.99.-), encoded by ST8SIA5. KEGG R06032; MetaNetX MNXR104590.

Genes: FUT1, FUT2, ABO, FUT5, FUT6, FUT3, B3GNT5, B3GALT5, B3GNT3, B3GNT2, FUT9, GCNT2, ST3GAL4, ST3GAL3, ST3GAL6, ST8SIA5